Organism: Homo sapiens
Category: Metabolite Pathway / Metabolic

Reactions
1. NADH + Dihydroxyacetone phosphate + Hydrogen Ion => NAD + Glycerol 3-phosphate; catalysed by Glycerol-3-phosphate dehydrogenase [NAD(+)], cytoplasmic (GPD1)
2. Heneicosanoyl-CoA + Glycerol 3-phosphate => Coenzyme A + LPA(21:0/0:0); catalysed by Glycerol-3-phosphate acyltransferase 1, mitochondrial (GPAM)
3. LPA(21:0/0:0) + Isododecanoyl-CoA => Coenzyme A + PA(21:0/i-12:0); catalysed by 1-acyl-sn-glycerol-3-phosphate acyltransferase alpha (AGPAT1)
4. PA(21:0/i-12:0) + Water => Phosphate + DG(21:0/i-12:0/0:0); catalysed by Phosphatidate phosphatase LPIN1 (LPIN1)
5. Tridecanoyl-CoA + DG(21:0/i-12:0/0:0) => Coenzyme A + TG(21:0/i-12:0/13:0); catalysed by Diacylglycerol O-acyltransferase 1 (DGAT1)

Linked pathways
Glycolysis via Dihydroxyacetone phosphate

Proteins
Glycerol-3-phosphate acyltransferase 1, mitochondrial (GPAM, Q9HCL2); Glycerol-3-phosphate dehydrogenase [NAD(+)], cytoplasmic (GPD1, P21695); 1-acyl-sn-glycerol-3-phosphate acyltransferase alpha (AGPAT1, Q99943); Diacylglycerol O-acyltransferase 1 (DGAT1, O75907); Phosphatidate phosphatase LPIN1 (LPIN1, Q14693)

Metabolites
Coenzyme A; DG(21:0/i-12:0/0:0); Dihydroxyacetone phosphate; Glycerol 3-phosphate; Heneicosanoyl-CoA; Hydrogen Ion; Isododecanoyl-CoA; LPA(21:0/0:0); NAD; NADH; PA(21:0/i-12:0); Phosphate; TG(21:0/i-12:0/13:0); Tridecanoyl-CoA; Water

Summary
A triglyceride (TG, triacylglycerol, TAG, or triacylglyceride) is an ester derived from glycerol and three fatty acids. Triglycerides are the main constituents of body fat in humans and other animals, as well as vegetable fat. They are also present in the blood to enable the bidirectional transference of adipose fat and blood glucose from the liver, and are a major component of human skin oils. (Wikipedia) De novo biosynthesis of triglycerides is also known as the phosphatidic acid pathway, and it is mainly associated with the liver and adipose tissue. All membrane-localized enzymes are coloured dark green in the image. First, dihydroxyacetone phosphate (or glycerone phosphate) from glycolysis is used by the cytosolic enzyme glycerol-3-phosphate dehydrogenase [NAD(+)] to synthesize sn-glycerol 3-phosphate. Second, the mitochondrial outer membrane enzyme glycerol-3-phosphate acyltransferase esterifies an acyl-group to the sn-1 position of sn-glycerol 3-phosphate to form 1-acyl-sn-glycerol 3-phosphate (lysophosphatidic acid or LPA). The next three steps are localized to the endoplasmic reticulum membrane. The enzyme 1-acyl-sn-glycerol-3-phosphate acyltransferase converts LPA into phosphatidic acid (1,2-diacyl-sn-glycerol 3-phosphate) by esterifying an acyl-group to the sn-2 position of the glycerol backbone. Next, magnesium-dependent phosphatidate phosphatase catalyzes the conversion of phosphatidic acid into diacylglycerol. Last, the enzyme diacylglycerol O-acyltransferase synthesizes triacylglycerol from diacylglycerol and a fatty acyl-CoA.

References
PMID 18238778, PMID 21873652, PMID 16214399, PMID 8944226, PMID 24549054, PMID 7772607, PMID 14702039, PMID 17974005

Pathway: De Novo Triacylglycerol Biosynthesis TG(21:0/i-12:0/13:0) (SMP0035665, PW036567)